Nitrogen metabolism in Bacillus cereus VD142
Subsystem of AGORA2 Bacillus cereus VD142, a genome-scale metabolic model of Bacillus cereus VD142, version 2.01. It holds 6 reactions and 5 genes.

reaction | equation | compartment | EC | gene rule | PMID
carbamate hydro-lyase | Cyanate + H2O -> Carbamate | cytosol | 4.2.1.104 | WP_001081567.1 or IC3_RS21595 | -
carbamate hydro-lyase | Carbamate + 2 H+ <-> CO2 + Ammonium | cytosol | 4.2.1.104 | IC3_RS21595 or WP_001081567.1 | -
Cyanate C-N-lyase | Cyanate + H+ + Bicarbonate <-> Carbamate + CO2 | cytosol | - | WP_001081567.1 or IC3_RS21595 | -
NADH:hydroxylamine oxidoreductase | H2O + NAD+ + Ammonium <-> 2 H+ + Hydroxylamine + NADH | cytosol | - | IC3_RS09315 or WP_002087596.1 | -
nitric oxide dioxygenase | NADH + 2 Nitric oxide + 2 O2 -> H+ + NAD+ + 2 Nitrate | cytosol | 1.14.12.17 | 718224.3.1860_87.peg | -
nitric oxide dioxygenase | NADPH + 2 Nitric oxide + 2 O2 -> H+ + NADP+ + 2 Nitrate | cytosol | 1.14.12.17 | 718224.3.1860_87.peg | -